# Fatty acid metabolism - Trabulsiella odontotermitis
KEGG pathway toe01212
Organism: Trabulsiella odontotermitis (Prokaryotes > Bacteria > Enterobacteria > Trabulsiella)
The steps and any description are KEGG's general ones. This genome's genes are matched to them by orthology.
Class: Pathway map

[Fatty acid biosynthesis, elongation (module M00083, complete in this genome)]
1. Acetyl-[acyl-carrier protein] + Malonyl-[acyl-carrier protein] => Acetoacetyl-[acp]. Acetyl-[acyl-carrier protein] + Malonyl-[acyl-carrier protein] <=> Acetoacetyl-[acp] + CO2 + Acyl-carrier protein (R04355, EC 2.3.1.179, 2.3.1.41). Catalysed by 3-oxoacyl-[acyl-carrier-protein] synthase I: fabB (QMG90_07360); 3-oxoacyl-[acyl-carrier-protein] synthase II: QMG90_02710, fabF (QMG90_09690).
2. Acetoacetyl-[acp] => (3R)-3-Hydroxybutanoyl-[acyl-carrier protein]. (3R)-3-Hydroxybutanoyl-[acyl-carrier protein] + NADP+ <=> Acetoacetyl-[acp] + NADPH + H+ (R04533, EC 1.1.1.100). Catalysed by 3-oxoacyl-[acyl-carrier protein] reductase: QMG90_02695, fabG (QMG90_09680), QMG90_15600.
3. (3R)-3-Hydroxybutanoyl-[acyl-carrier protein] => But-2-enoyl-[acyl-carrier protein]. (3R)-3-Hydroxybutanoyl-[acyl-carrier protein] <=> But-2-enoyl-[acyl-carrier protein] + H2O (R04428, EC 4.2.1.59). Catalysed by 3-hydroxyacyl-[acyl-carrier protein] dehydratase / trans-2-decenoyl-[acyl-carrier protein] isomerase: fabA (QMG90_08905); 3-hydroxyacyl-[acyl-carrier-protein] dehydratase: fabZ (QMG90_17330).
4. But-2-enoyl-[acyl-carrier protein] => Butyryl-[acp]. Butyryl-[acp] + NAD+ <=> But-2-enoyl-[acyl-carrier protein] + NADH + H+ (R04429, EC 1.3.1.9). Catalysed by enoyl-[acyl-carrier protein] reductase I: fabI (QMG90_10525). Alternatively: Butyryl-[acp] + NADP+ <=> But-2-enoyl-[acyl-carrier protein] + NADPH + H+ (R04430, EC 1.3.1.10). Catalysed by enoyl-[acyl-carrier protein] reductase I: fabI.
5. Butyryl-[acp] + Malonyl-[acyl-carrier protein] => 3-Oxohexanoyl-[acp]. Butyryl-[acp] + Malonyl-[acyl-carrier protein] <=> 3-Oxohexanoyl-[acp] + CO2 + Acyl-carrier protein (R04952, EC 2.3.1.179, 2.3.1.41). Catalysed by 3-oxoacyl-[acyl-carrier-protein] synthase I: fabB; 3-oxoacyl-[acyl-carrier-protein] synthase II: QMG90_02710, fabF.
6. 3-Oxohexanoyl-[acp] => (3R)-3-Hydroxyhexanoyl-[acyl-carrier protein]. (3R)-3-Hydroxyhexanoyl-[acyl-carrier protein] + NADP+ <=> 3-Oxohexanoyl-[acp] + NADPH + H+ (R04953, EC 1.1.1.100). Catalysed by 3-oxoacyl-[acyl-carrier protein] reductase: QMG90_02695, fabG, QMG90_15600.
7. (3R)-3-Hydroxyhexanoyl-[acyl-carrier protein] => trans-Hex-2-enoyl-[acp]. (3R)-3-Hydroxyhexanoyl-[acyl-carrier protein] <=> trans-Hex-2-enoyl-[acp] + H2O (R04954, EC 4.2.1.59). Catalysed by 3-hydroxyacyl-[acyl-carrier protein] dehydratase / trans-2-decenoyl-[acyl-carrier protein] isomerase: fabA; 3-hydroxyacyl-[acyl-carrier-protein] dehydratase: fabZ.
8. trans-Hex-2-enoyl-[acp] => Hexanoyl-[acp]. Hexanoyl-[acp] + NAD+ <=> trans-Hex-2-enoyl-[acp] + NADH + H+ (R04955, EC 1.3.1.9). Catalysed by enoyl-[acyl-carrier protein] reductase I: fabI. Alternatively: Hexanoyl-[acp] + NADP+ <=> trans-Hex-2-enoyl-[acp] + NADPH + H+ (R04956, EC 1.3.1.10). Catalysed by enoyl-[acyl-carrier protein] reductase I: fabI.
9. Hexanoyl-[acp] + Malonyl-[acyl-carrier protein] => 3-Oxooctanoyl-[acp]. Hexanoyl-[acp] + Malonyl-[acyl-carrier protein] <=> 3-Oxooctanoyl-[acp] + CO2 + Acyl-carrier protein (R04957, EC 2.3.1.179, 2.3.1.41). Catalysed by 3-oxoacyl-[acyl-carrier-protein] synthase I: fabB; 3-oxoacyl-[acyl-carrier-protein] synthase II: QMG90_02710, fabF.
10. 3-Oxooctanoyl-[acp] => (3R)-3-Hydroxyoctanoyl-[acyl-carrier protein]. (3R)-3-Hydroxyoctanoyl-[acyl-carrier protein] + NADP+ <=> 3-Oxooctanoyl-[acp] + NADPH + H+ (R04536, EC 1.1.1.100). Catalysed by 3-oxoacyl-[acyl-carrier protein] reductase: QMG90_02695, fabG, QMG90_15600.
11. (3R)-3-Hydroxyoctanoyl-[acyl-carrier protein] => trans-Oct-2-enoyl-[acp]. (3R)-3-Hydroxyoctanoyl-[acyl-carrier protein] <=> trans-Oct-2-enoyl-[acp] + H2O (R04537, EC 4.2.1.59). Catalysed by 3-hydroxyacyl-[acyl-carrier protein] dehydratase / trans-2-decenoyl-[acyl-carrier protein] isomerase: fabA; 3-hydroxyacyl-[acyl-carrier-protein] dehydratase: fabZ.
12. trans-Oct-2-enoyl-[acp] => Octanoyl-[acp]. Octanoyl-[acp] + NAD+ <=> trans-Oct-2-enoyl-[acp] + NADH + H+ (R04958, EC 1.3.1.9). Catalysed by enoyl-[acyl-carrier protein] reductase I: fabI. Alternatively: Octanoyl-[acp] + NADP+ <=> trans-Oct-2-enoyl-[acp] + NADPH + H+ (R04959, EC 1.3.1.10). Catalysed by enoyl-[acyl-carrier protein] reductase I: fabI.
13. Octanoyl-[acp] + Malonyl-[acyl-carrier protein] => 3-Oxodecanoyl-[acp]. Octanoyl-[acp] + Malonyl-[acyl-carrier protein] <=> 3-Oxodecanoyl-[acp] + CO2 + Acyl-carrier protein (R04960, EC 2.3.1.179, 2.3.1.41). Catalysed by 3-oxoacyl-[acyl-carrier-protein] synthase I: fabB; 3-oxoacyl-[acyl-carrier-protein] synthase II: QMG90_02710, fabF.
14. 3-Oxodecanoyl-[acp] => (3R)-3-Hydroxydecanoyl-[acyl-carrier protein]. (3R)-3-Hydroxydecanoyl-[acyl-carrier protein] + NADP+ <=> 3-Oxodecanoyl-[acp] + NADPH (R04534, EC 1.1.1.100). Catalysed by 3-oxoacyl-[acyl-carrier protein] reductase: QMG90_02695, fabG, QMG90_15600.
15. (3R)-3-Hydroxydecanoyl-[acyl-carrier protein] => trans-Dec-2-enoyl-[acp]. (3R)-3-Hydroxydecanoyl-[acyl-carrier protein] <=> trans-Dec-2-enoyl-[acp] + H2O (R04535, EC 4.2.1.59). Catalysed by 3-hydroxyacyl-[acyl-carrier protein] dehydratase / trans-2-decenoyl-[acyl-carrier protein] isomerase: fabA; 3-hydroxyacyl-[acyl-carrier-protein] dehydratase: fabZ.
16. trans-Dec-2-enoyl-[acp] => Decanoyl-[acp]. Decanoyl-[acp] + NAD+ <=> trans-Dec-2-enoyl-[acp] + NADH + H+ (R04961, EC 1.3.1.9). Catalysed by enoyl-[acyl-carrier protein] reductase I: fabI. Alternatively: Decanoyl-[acp] + NADP+ <=> trans-Dec-2-enoyl-[acp] + NADPH + H+ (R04962, EC 1.3.1.10). Catalysed by enoyl-[acyl-carrier protein] reductase I: fabI.
17. Decanoyl-[acp] + Malonyl-[acyl-carrier protein] => 3-Oxododecanoyl-[acp]. Decanoyl-[acp] + Malonyl-[acyl-carrier protein] <=> 3-Oxododecanoyl-[acp] + CO2 + Acyl-carrier protein (R04963, EC 2.3.1.179, 2.3.1.41). Catalysed by 3-oxoacyl-[acyl-carrier-protein] synthase I: fabB; 3-oxoacyl-[acyl-carrier-protein] synthase II: QMG90_02710, fabF.
18. 3-Oxododecanoyl-[acp] => (3R)-3-Hydroxydodecanoyl-[acyl-carrier protein]. (3R)-3-Hydroxydodecanoyl-[acyl-carrier protein] + NADP+ <=> 3-Oxododecanoyl-[acp] + NADPH + H+ (R04964, EC 1.1.1.100). Catalysed by 3-oxoacyl-[acyl-carrier protein] reductase: QMG90_02695, fabG, QMG90_15600.
19. (3R)-3-Hydroxydodecanoyl-[acyl-carrier protein] => trans-Dodec-2-enoyl-[acp]. (3R)-3-Hydroxydodecanoyl-[acyl-carrier protein] <=> trans-Dodec-2-enoyl-[acp] + H2O (R04965, EC 4.2.1.59). Catalysed by 3-hydroxyacyl-[acyl-carrier protein] dehydratase / trans-2-decenoyl-[acyl-carrier protein] isomerase: fabA; 3-hydroxyacyl-[acyl-carrier-protein] dehydratase: fabZ.
20. trans-Dodec-2-enoyl-[acp] => Dodecanoyl-[acyl-carrier protein]. Dodecanoyl-[acyl-carrier protein] + NAD+ <=> trans-Dodec-2-enoyl-[acp] + NADH + H+ (R04724, EC 1.3.1.9). Catalysed by enoyl-[acyl-carrier protein] reductase I: fabI. Alternatively: Dodecanoyl-[acyl-carrier protein] + NADP+ <=> trans-Dodec-2-enoyl-[acp] + NADPH + H+ (R04725, EC 1.3.1.10). Catalysed by enoyl-[acyl-carrier protein] reductase I: fabI.
21. Dodecanoyl-[acyl-carrier protein] + Malonyl-[acyl-carrier protein] => 3-Oxotetradecanoyl-[acp]. Dodecanoyl-[acyl-carrier protein] + Malonyl-[acyl-carrier protein] <=> 3-Oxotetradecanoyl-[acp] + CO2 + Acyl-carrier protein (R04726, EC 2.3.1.179, 2.3.1.41). Catalysed by 3-oxoacyl-[acyl-carrier-protein] synthase I: fabB; 3-oxoacyl-[acyl-carrier-protein] synthase II: QMG90_02710, fabF.
22. 3-Oxotetradecanoyl-[acp] => (3R)-3-Hydroxytetradecanoyl-[acyl-carrier protein]. (3R)-3-Hydroxytetradecanoyl-[acyl-carrier protein] + NADP+ <=> 3-Oxotetradecanoyl-[acp] + NADPH + H+ (R04566, EC 1.1.1.100). Catalysed by 3-oxoacyl-[acyl-carrier protein] reductase: QMG90_02695, fabG, QMG90_15600.
23. (3R)-3-Hydroxytetradecanoyl-[acyl-carrier protein] => trans-Tetradec-2-enoyl-[acp]. (3R)-3-Hydroxytetradecanoyl-[acyl-carrier protein] <=> trans-Tetradec-2-enoyl-[acp] + H2O (R04568, EC 4.2.1.59). Catalysed by 3-hydroxyacyl-[acyl-carrier protein] dehydratase / trans-2-decenoyl-[acyl-carrier protein] isomerase: fabA; 3-hydroxyacyl-[acyl-carrier-protein] dehydratase: fabZ.
24. trans-Tetradec-2-enoyl-[acp] => Tetradecanoyl-[acp]. Tetradecanoyl-[acp] + NAD+ <=> trans-Tetradec-2-enoyl-[acp] + NADH + H+ (R04966, EC 1.3.1.9). Catalysed by enoyl-[acyl-carrier protein] reductase I: fabI. Alternatively: Tetradecanoyl-[acp] + NADP+ <=> trans-Tetradec-2-enoyl-[acp] + NADPH + H+ (R04967, EC 1.3.1.10). Catalysed by enoyl-[acyl-carrier protein] reductase I: fabI.
25. Tetradecanoyl-[acp] + Malonyl-[acyl-carrier protein] => 3-Oxohexadecanoyl-[acp]. Tetradecanoyl-[acp] + Malonyl-[acyl-carrier protein] <=> 3-Oxohexadecanoyl-[acp] + CO2 + Acyl-carrier protein (R04968, EC 2.3.1.179, 2.3.1.41). Catalysed by 3-oxoacyl-[acyl-carrier-protein] synthase I: fabB; 3-oxoacyl-[acyl-carrier-protein] synthase II: QMG90_02710, fabF.
26. 3-Oxohexadecanoyl-[acp] => (3R)-3-Hydroxypalmitoyl-[acyl-carrier protein]. (3R)-3-Hydroxypalmitoyl-[acyl-carrier protein] + NADP+ <=> 3-Oxohexadecanoyl-[acp] + NADPH + H+ (R04543, EC 1.1.1.100). Catalysed by 3-oxoacyl-[acyl-carrier protein] reductase: QMG90_02695, fabG, QMG90_15600.
27. (3R)-3-Hydroxypalmitoyl-[acyl-carrier protein] => trans-Hexadec-2-enoyl-[acp]. (3R)-3-Hydroxypalmitoyl-[acyl-carrier protein] <=> trans-Hexadec-2-enoyl-[acp] + H2O (R04544, EC 4.2.1.59). Catalysed by 3-hydroxyacyl-[acyl-carrier protein] dehydratase / trans-2-decenoyl-[acyl-carrier protein] isomerase: fabA; 3-hydroxyacyl-[acyl-carrier-protein] dehydratase: fabZ.
28. trans-Hexadec-2-enoyl-[acp] => Hexadecanoyl-[acp]. Hexadecanoyl-[acp] + NAD+ <=> trans-Hexadec-2-enoyl-[acp] + NADH + H+ (R04969, EC 1.3.1.9). Catalysed by enoyl-[acyl-carrier protein] reductase I: fabI. Alternatively: Hexadecanoyl-[acp] + NADP+ <=> trans-Hexadec-2-enoyl-[acp] + NADPH + H+ (R04970, EC 1.3.1.10). Catalysed by enoyl-[acyl-carrier protein] reductase I: fabI.

[beta-Oxidation (module M00087, complete in this genome)]
1. Palmitoyl-CoA => trans-Hexadec-2-enoyl-CoA. Palmitoyl-CoA + FAD <=> trans-Hexadec-2-enoyl-CoA + FADH2 (R01279, EC 1.3.99.-). Catalysed by acyl-CoA dehydrogenase: fadE (QMG90_17140).
2. trans-Hexadec-2-enoyl-CoA <=> (S)-3-Hydroxyhexadecanoyl-CoA. (S)-3-Hydroxyhexadecanoyl-CoA <=> trans-Hexadec-2-enoyl-CoA + H2O (R04738, EC 4.2.1.17). Catalysed by enoyl-CoA hydratase: QMG90_10750; 3-hydroxyacyl-CoA dehydrogenase / enoyl-CoA hydratase / 3-hydroxybutyryl-CoA epimerase: fadJ (QMG90_07285); 3-hydroxyacyl-CoA dehydrogenase / enoyl-CoA hydratase / 3-hydroxybutyryl-CoA epimerase / enoyl-CoA isomerase: fadB (QMG90_20890).
3. (S)-3-Hydroxyhexadecanoyl-CoA <=> 3-Oxopalmitoyl-CoA. (S)-3-Hydroxyhexadecanoyl-CoA + NAD+ <=> 3-Oxopalmitoyl-CoA + NADH + H+ (R04737, EC 1.1.1.35). Catalysed by 3-hydroxyacyl-CoA dehydrogenase / enoyl-CoA hydratase / 3-hydroxybutyryl-CoA epimerase: fadJ; 3-hydroxyacyl-CoA dehydrogenase / enoyl-CoA hydratase / 3-hydroxybutyryl-CoA epimerase / enoyl-CoA isomerase: fadB.
4. 3-Oxopalmitoyl-CoA <=> Tetradecanoyl-CoA + Acetyl-CoA. Tetradecanoyl-CoA + Acetyl-CoA <=> CoA + 3-Oxopalmitoyl-CoA (R03991, EC 2.3.1.16). Catalysed by acetyl-CoA acyltransferase: fadI (QMG90_07280), fadA (QMG90_20895).
5. Tetradecanoyl-CoA => trans-Tetradec-2-enoyl-CoA. Tetradecanoyl-CoA + FAD <=> trans-Tetradec-2-enoyl-CoA + FADH2 (R03990, EC 1.3.99.-). Catalysed by acyl-CoA dehydrogenase: fadE.
6. trans-Tetradec-2-enoyl-CoA <=> (S)-3-Hydroxytetradecanoyl-CoA. (S)-3-Hydroxytetradecanoyl-CoA <=> trans-Tetradec-2-enoyl-CoA + H2O (R04740, EC 4.2.1.17). Catalysed by enoyl-CoA hydratase: QMG90_10750; 3-hydroxyacyl-CoA dehydrogenase / enoyl-CoA hydratase / 3-hydroxybutyryl-CoA epimerase: fadJ; 3-hydroxyacyl-CoA dehydrogenase / enoyl-CoA hydratase / 3-hydroxybutyryl-CoA epimerase / enoyl-CoA isomerase: fadB.
7. (S)-3-Hydroxytetradecanoyl-CoA <=> 3-Oxotetradecanoyl-CoA. (S)-3-Hydroxytetradecanoyl-CoA + NAD+ <=> 3-Oxotetradecanoyl-CoA + NADH (R04739, EC 1.1.1.35). Catalysed by 3-hydroxyacyl-CoA dehydrogenase / enoyl-CoA hydratase / 3-hydroxybutyryl-CoA epimerase: fadJ; 3-hydroxyacyl-CoA dehydrogenase / enoyl-CoA hydratase / 3-hydroxybutyryl-CoA epimerase / enoyl-CoA isomerase: fadB.
8. 3-Oxotetradecanoyl-CoA <=> Lauroyl-CoA + Acetyl-CoA. Lauroyl-CoA + Acetyl-CoA <=> CoA + 3-Oxotetradecanoyl-CoA (R03858, EC 2.3.1.16). Catalysed by acetyl-CoA acyltransferase: fadI, fadA.
9. Lauroyl-CoA => 2-trans-Dodecenoyl-CoA. Lauroyl-CoA + FAD <=> 2-trans-Dodecenoyl-CoA + FADH2 (R03857, EC 1.3.99.-). Catalysed by acyl-CoA dehydrogenase: fadE.
10. 2-trans-Dodecenoyl-CoA <=> (S)-3-Hydroxydodecanoyl-CoA. (S)-3-Hydroxydodecanoyl-CoA <=> 2-trans-Dodecenoyl-CoA + H2O (R04170, EC 4.2.1.17). Catalysed by enoyl-CoA hydratase: QMG90_10750; 3-hydroxyacyl-CoA dehydrogenase / enoyl-CoA hydratase / 3-hydroxybutyryl-CoA epimerase: fadJ; 3-hydroxyacyl-CoA dehydrogenase / enoyl-CoA hydratase / 3-hydroxybutyryl-CoA epimerase / enoyl-CoA isomerase: fadB.
11. (S)-3-Hydroxydodecanoyl-CoA <=> 3-Oxododecanoyl-CoA. (S)-3-Hydroxydodecanoyl-CoA + NAD+ <=> 3-Oxododecanoyl-CoA + NADH + H+ (R04741, EC 1.1.1.35). Catalysed by 3-hydroxyacyl-CoA dehydrogenase / enoyl-CoA hydratase / 3-hydroxybutyryl-CoA epimerase: fadJ; 3-hydroxyacyl-CoA dehydrogenase / enoyl-CoA hydratase / 3-hydroxybutyryl-CoA epimerase / enoyl-CoA isomerase: fadB.
12. 3-Oxododecanoyl-CoA <=> Decanoyl-CoA + Acetyl-CoA. Decanoyl-CoA + Acetyl-CoA <=> CoA + 3-Oxododecanoyl-CoA (R04742, EC 2.3.1.16). Catalysed by acetyl-CoA acyltransferase: fadI, fadA.
13. Decanoyl-CoA => trans-Dec-2-enoyl-CoA. Decanoyl-CoA + FAD <=> trans-Dec-2-enoyl-CoA + FADH2 (R04754, EC 1.3.99.-). Catalysed by acyl-CoA dehydrogenase: fadE.
14. trans-Dec-2-enoyl-CoA <=> (S)-Hydroxydecanoyl-CoA. (S)-Hydroxydecanoyl-CoA <=> trans-Dec-2-enoyl-CoA + H2O (R04744, EC 4.2.1.17). Catalysed by enoyl-CoA hydratase: QMG90_10750; 3-hydroxyacyl-CoA dehydrogenase / enoyl-CoA hydratase / 3-hydroxybutyryl-CoA epimerase: fadJ; 3-hydroxyacyl-CoA dehydrogenase / enoyl-CoA hydratase / 3-hydroxybutyryl-CoA epimerase / enoyl-CoA isomerase: fadB.
15. (S)-Hydroxydecanoyl-CoA <=> 3-Oxodecanoyl-CoA. Reaction R04743. No gene is listed for this step.
16. 3-Oxodecanoyl-CoA <=> Octanoyl-CoA + Acetyl-CoA. Octanoyl-CoA + Acetyl-CoA <=> CoA + 3-Oxodecanoyl-CoA (R03778, EC 2.3.1.16). Catalysed by acetyl-CoA acyltransferase: fadI, fadA.
17. Octanoyl-CoA => trans-Oct-2-enoyl-CoA. Octanoyl-CoA + FAD <=> trans-Oct-2-enoyl-CoA + FADH2 (R03777, EC 1.3.99.-). Catalysed by acyl-CoA dehydrogenase: fadE.
18. trans-Oct-2-enoyl-CoA <=> (S)-3-Hydroxyoctanoyl-CoA. (S)-3-Hydroxyoctanoyl-CoA <=> trans-Oct-2-enoyl-CoA + H2O (R04746, EC 4.2.1.17). Catalysed by enoyl-CoA hydratase: QMG90_10750; 3-hydroxyacyl-CoA dehydrogenase / enoyl-CoA hydratase / 3-hydroxybutyryl-CoA epimerase: fadJ; 3-hydroxyacyl-CoA dehydrogenase / enoyl-CoA hydratase / 3-hydroxybutyryl-CoA epimerase / enoyl-CoA isomerase: fadB.
19. (S)-3-Hydroxyoctanoyl-CoA <=> 3-Oxooctanoyl-CoA. (S)-3-Hydroxyoctanoyl-CoA + NAD+ <=> 3-Oxooctanoyl-CoA + NADH + H+ (R04745, EC 1.1.1.35). Catalysed by 3-hydroxyacyl-CoA dehydrogenase / enoyl-CoA hydratase / 3-hydroxybutyryl-CoA epimerase: fadJ; 3-hydroxyacyl-CoA dehydrogenase / enoyl-CoA hydratase / 3-hydroxybutyryl-CoA epimerase / enoyl-CoA isomerase: fadB.
20. 3-Oxooctanoyl-CoA <=> Hexanoyl-CoA + Acetyl-CoA. Hexanoyl-CoA + Acetyl-CoA <=> CoA + 3-Oxooctanoyl-CoA (R04747, EC 2.3.1.16). Catalysed by acetyl-CoA acyltransferase: fadI, fadA.
21. Hexanoyl-CoA => trans-Hex-2-enoyl-CoA. Hexanoyl-CoA + FAD <=> trans-Hex-2-enoyl-CoA + FADH2 (R04751, EC 1.3.99.-). Catalysed by acyl-CoA dehydrogenase: fadE.
22. trans-Hex-2-enoyl-CoA <=> (S)-Hydroxyhexanoyl-CoA. (S)-Hydroxyhexanoyl-CoA <=> trans-Hex-2-enoyl-CoA + H2O (R04749, EC 4.2.1.17). Catalysed by enoyl-CoA hydratase: QMG90_10750; 3-hydroxyacyl-CoA dehydrogenase / enoyl-CoA hydratase / 3-hydroxybutyryl-CoA epimerase: fadJ; 3-hydroxyacyl-CoA dehydrogenase / enoyl-CoA hydratase / 3-hydroxybutyryl-CoA epimerase / enoyl-CoA isomerase: fadB.
23. (S)-Hydroxyhexanoyl-CoA <=> 3-Oxohexanoyl-CoA. (S)-Hydroxyhexanoyl-CoA + NAD+ <=> 3-Oxohexanoyl-CoA + NADH + H+ (R04748, EC 1.1.1.35). Catalysed by 3-hydroxyacyl-CoA dehydrogenase / enoyl-CoA hydratase / 3-hydroxybutyryl-CoA epimerase: fadJ; 3-hydroxyacyl-CoA dehydrogenase / enoyl-CoA hydratase / 3-hydroxybutyryl-CoA epimerase / enoyl-CoA isomerase: fadB.
24. 3-Oxohexanoyl-CoA <=> Butanoyl-CoA + Acetyl-CoA. Acetyl-CoA + Butanoyl-CoA <=> CoA + 3-Oxohexanoyl-CoA (R01177, EC 2.3.1.16, 2.3.1.9). Catalysed by acetyl-CoA C-acetyltransferase: QMG90_05165; acetyl-CoA acyltransferase: fadI, fadA.
25. Butanoyl-CoA <=> Crotonoyl-CoA. Butanoyl-CoA + FAD <=> FADH2 + Crotonoyl-CoA (R01175, EC 1.3.99.-). Catalysed by acyl-CoA dehydrogenase: fadE.
26. Crotonoyl-CoA <=> (S)-3-Hydroxybutanoyl-CoA. (S)-3-Hydroxybutanoyl-CoA <=> Crotonoyl-CoA + H2O (R03026, EC 4.2.1.17). Catalysed by enoyl-CoA hydratase: QMG90_10750; 3-hydroxyacyl-CoA dehydrogenase / enoyl-CoA hydratase / 3-hydroxybutyryl-CoA epimerase: fadJ; 3-hydroxyacyl-CoA dehydrogenase / enoyl-CoA hydratase / 3-hydroxybutyryl-CoA epimerase / enoyl-CoA isomerase: fadB.
27. (S)-3-Hydroxybutanoyl-CoA <=> Acetoacetyl-CoA. (S)-3-Hydroxybutanoyl-CoA + NAD+ <=> Acetoacetyl-CoA + NADH + H+ (R01975, EC 1.1.1.35). Catalysed by 3-hydroxyacyl-CoA dehydrogenase / enoyl-CoA hydratase / 3-hydroxybutyryl-CoA epimerase: fadJ; 3-hydroxyacyl-CoA dehydrogenase / enoyl-CoA hydratase / 3-hydroxybutyryl-CoA epimerase / enoyl-CoA isomerase: fadB.
28. Acetoacetyl-CoA <=> Acetyl-CoA. 2 Acetyl-CoA <=> CoA + Acetoacetyl-CoA (R00238, EC 2.3.1.16, 2.3.1.9). Catalysed by acetyl-CoA C-acetyltransferase: QMG90_05165; acetyl-CoA acyltransferase: fadI, fadA.

[Fatty acid biosynthesis, initiation (module M00082, complete in this genome)]
1. Acetyl-CoA => Malonyl-CoA. ATP + Acetyl-CoA + HCO3- <=> ADP + Orthophosphate + Malonyl-CoA (R00742, EC 6.4.1.2). Catalysed by acetyl-CoA carboxylase, biotin carboxylase subunit: accC (QMG90_02050); acetyl-CoA carboxylase carboxyl transferase subunit alpha: accA (QMG90_17305); acetyl-CoA carboxylase carboxyl transferase subunit beta: accD (QMG90_07405); acetyl-CoA carboxylase biotin carboxyl carrier protein: accB (QMG90_02055).
2. Malonyl-CoA => Malonyl-[acyl-carrier protein]. Malonyl-CoA + Acyl-carrier protein <=> CoA + Malonyl-[acyl-carrier protein] (R01626, EC 2.3.1.39). Catalysed by [acyl-carrier-protein] S-malonyltransferase: fabD (QMG90_09675).
3. From the substrate of step 1: Acetyl-CoA => Acetyl-[acyl-carrier protein]. Reaction R01624. No gene is listed for this step.
4. Acetyl-[acyl-carrier protein] + Malonyl-[acyl-carrier protein] => Acetoacetyl-[acp]. Reaction R04355 (fabB, QMG90_02710, fabF), as in step 1 of module M00083.
* Alternative to steps 3-4: Acetyl-CoA + Malonyl-[acyl-carrier protein] => Acetoacetyl-[acp]. Acetyl-CoA + Malonyl-[acyl-carrier protein] <=> Acetoacetyl-[acp] + CoA + CO2 (R10707, EC 2.3.1.180). Catalysed by 3-oxoacyl-[acyl-carrier-protein] synthase III: QMG90_09670.

[Further reactions]
* Hexadecanoic acid => Palmitoyl-CoA. ATP + Hexadecanoic acid + CoA <=> AMP + Palmitoyl-CoA + Diphosphate (R01280, EC 6.2.1.3). Catalysed by long-chain-fatty-acid---CoA ligase: fadD (QMG90_12620).
* Hexadecanoyl-[acp] => 3-Oxostearoyl-[acp]. Hexadecanoyl-[acp] + Malonyl-[acyl-carrier protein] <=> 3-Oxostearoyl-[acp] + Acyl-carrier protein + CO2 (R07762, EC 2.3.1.179, 2.3.1.41). Catalysed by 3-oxoacyl-[acyl-carrier-protein] synthase I: fabB; 3-oxoacyl-[acyl-carrier-protein] synthase II: QMG90_02710, fabF.
* 3-Oxostearoyl-[acp] => (3R)-3-Hydroxyoctadecanoyl-[acyl-carrier protein]. 3-Oxostearoyl-[acp] + NADPH + H+ <=> (3R)-3-Hydroxyoctadecanoyl-[acyl-carrier protein] + NADP+ (R07763, EC 1.1.1.100). Catalysed by 3-oxoacyl-[acyl-carrier protein] reductase: QMG90_02695, fabG, QMG90_15600.
* (3R)-3-Hydroxyoctadecanoyl-[acyl-carrier protein] => (2E)-Octadecenoyl-[acp]. (3R)-3-Hydroxyoctadecanoyl-[acyl-carrier protein] <=> (2E)-Octadecenoyl-[acp] + H2O (R07764, EC 2.3.1.-, 4.2.1.-). Catalysed by 3-hydroxyacyl-[acyl-carrier-protein] dehydratase: fabZ.
* (2E)-Octadecenoyl-[acp] => Octadecanoyl-[acyl-carrier protein]. (2E)-Octadecenoyl-[acp] + NADH + H+ <=> Octadecanoyl-[acyl-carrier protein] + NAD+ (R07765, EC 1.3.1.9). Catalysed by enoyl-[acyl-carrier protein] reductase I: fabI.

[Modules complete in this genome]
* beta-Oxidation, acyl-CoA synthesis (M00086)
* Fatty acid biosynthesis, initiation (M00082)
* Fatty acid biosynthesis, elongation (M00083)
* beta-Oxidation (M00087)
